One subsystem of AGORA2 Salmonella enterica subsp enterica serovar Enteritidis str 543463 42 20, a genome-scale metabolic model of Salmonella enterica subsp enterica serovar Enteritidis str 543463 42 20, version 2.01: 15 reactions and 12 genes.

- L-Aspartate 4-semialdehyde + Pyruvate <-> 4-hydroxy-tetrahydrodipicolinate + H2O + H+ in the cytosol. 4-hydroxy-tetrahydrodipicolinate synthase, encoded by 984233.3.1775.peg.
- 4-hydroxy-tetrahydrodipicolinate + H+ + NADH <-> H2O + NAD+ + 2,3,4,5-Tetrahydrodipicolinate in the cytosol. 4-hydroxy-tetrahydrodipicolinate reductase, encoded by 984233.3.4424.peg.
- H2O + Succinyl-CoA + 2,3,4,5-Tetrahydrodipicolinate -> CoA + N-Succinyl-2-L-amino-6-oxoheptanedioate in the cytosol. tetrahydrodipicolinate succinylase (EC 2.3.1.117), encoded by 984233.3.4591.peg. MetaNetX MNXR5036.
- 2-Oxoglutarate + N-Succinyl-LL-2,6-diaminoheptanedioate <-> L-glutamate + N-Succinyl-2-L-amino-6-oxoheptanedioate in the cytosol. succinyldiaminopimelate transaminase (EC 2.6.1.17), encoded by 984233.3.222_8.peg. MetaNetX MNXR32377.
- 5-Aminopentanoate + 2-Oxoglutarate <-> L-glutamate + 5-Oxopentanoate in the cytosol. 5-aminopentanoate:2-oxoglutarate aminotransferase (EC 2.6.1.48), no gene assigned. MetaNetX MNXR30727.
- H2O + NAD+ + 5-Oxopentanoate <-> Glutarate + 2 H+ + NADH in the cytosol. glutarate-semialdehyde:NAD+ oxidoreductase (EC 1.2.1.20), no gene assigned. MetaNetX MNXR4009.
- ATP + CoA + Glutarate -> ADP + glutaryl-CoA(5-) + phosphate in the cytosol. glutaryl-CoA synthetase (EC 6.2.1.6), no gene assigned.
- H2O + N6-Acetyl-LL-2,6-diaminoheptanedioate <-> LL-2,6-Diaminoheptanedioate + Acetate in the cytosol. N-acetyl-L,L-diaminopimelate deacetylase (EC 3.5.1.47), encoded by 984233.3.459_17.peg. MetaNetX MNXR6536.
- LL-2,6-Diaminoheptanedioate <-> meso-2,6-Diaminoheptanedioate in the cytosol. diaminopimelate epimerase (EC 5.1.1.7), encoded by SEEE4220_RS27475. MetaNetX MNXR1432.
- meso-2,6-Diaminoheptanedioate + H+ -> CO2 + L-lysine in the cytosol. diaminopimelate decarboxylase (EC 4.1.1.20), encoded by 984233.3.2981_21.peg or 984233.3.4347_21.peg. MetaNetX MNXR1430.
- L-lysine <-> (3S)-3,6-Diaminohexanoate in the cytosol. Lysine 2,3-aminomutase (EC 5.4.3.2), encoded by SEEE4220_RS42025. MetaNetX MNXR3345.
- H+ + L-lysine -> 1,5-Diaminopentane + CO2 in the cytosol. lysine decarboxylase (EC 4.1.1.18), encoded by SEEE4220_RS42280 or SEEE4220_RS45485. MetaNetX MNXR3346.
- 1,5-Diaminopentane + 2-Oxoglutarate -> L-glutamate + H2O + H+ + Piperideine in the cytosol. Cadaverine aminotranferase, no gene assigned.
- 2 H2O + NAD+ + Piperideine -> 5-Aminopentanoate + H+ + NADH in the cytosol. Piperideine dehydrogenase (EC 1.5.1), no gene assigned.
- H2O + N-Succinyl-LL-2,6-diaminoheptanedioate -> LL-2,6-Diaminoheptanedioate + Succinate in the cytosol. succinyl-diaminopimelate desuccinylase (EC 3.5.1.18), encoded by 984233.3.1769.peg. MetaNetX MNXR4792.

Subsystem: Lysine metabolism